Pathway: Carbon metabolism - Limnohabitans sp. MORI2
KEGG pathway limm01200
Organism: Limnohabitans sp. MORI2 (Prokaryotes > Bacteria > Betaproteobacteria > Limnohabitans)
Projected from a reference pathway through KEGG orthologs, so not all of it need apply to this organism.
Only part of this genome's gene assignments is listed here.
Class: Pathway map

## Glycolysis (Embden-Meyerhof pathway), glucose => pyruvate (module M00001, complete in this genome)
1) alpha-D-Glucose => alpha-D-Glucose 6-phosphate. Reaction R01786 or R02189 or R09085.
2) alpha-D-Glucose 6-phosphate <=> D-Fructose 6-phosphate (R13199, EC 5.3.1.9). Catalysed by glucose-6-phosphate isomerase: pgi1 (LMORI2_13280).
3) D-Fructose 6-phosphate => D-Fructose 1,6-bisphosphate. Reaction R00756 or R05805.
4) D-Fructose 1,6-bisphosphate <=> Glycerone phosphate + D-Glyceraldehyde 3-phosphate (R01068, EC 4.1.2.13). Catalysed by fructose-bisphosphate aldolase, class II: fba (LMORI2_23840).
5) Glycerone phosphate <=> D-Glyceraldehyde 3-phosphate. D-Glyceraldehyde 3-phosphate <=> Glycerone phosphate (R01015, EC 5.3.1.1). Catalysed by triosephosphate isomerase (TIM): tpiA (LMORI2_17000).
6) D-Glyceraldehyde 3-phosphate <=> 3-Phospho-D-glyceroyl phosphate. D-Glyceraldehyde 3-phosphate + Orthophosphate + NAD+ <=> 3-Phospho-D-glyceroyl phosphate + NADH + H+ (R01061, EC 1.2.1.12). Catalysed by glyceraldehyde 3-phosphate dehydrogenase (phosphorylating): gapA_1 (LMORI2_24620), gapA_2 (LMORI2_24630).
7) 3-Phospho-D-glyceroyl phosphate <=> 3-Phospho-D-glycerate. ATP + 3-Phospho-D-glycerate <=> ADP + 3-Phospho-D-glyceroyl phosphate (R01512, EC 2.7.2.3). Catalysed by phosphoglycerate kinase: pgk (LMORI2_23880).
8) 3-Phospho-D-glycerate <=> 2-Phospho-D-glycerate. 2-Phospho-D-glycerate <=> 3-Phospho-D-glycerate (R01518, EC 5.4.2.11). Catalysed by 2,3-bisphosphoglycerate-dependent phosphoglycerate mutase: gpmA (LMORI2_20840); 2,3-bisphosphoglycerate-dependent phosphoglycerate mutase: gpmB (LMORI2_22090).
9) 2-Phospho-D-glycerate <=> Phosphoenolpyruvate. 2-Phospho-D-glycerate <=> Phosphoenolpyruvate + H2O (R00658, EC 4.2.1.11). Catalysed by enolase 1/2/3: eno (LMORI2_14350).
10) Phosphoenolpyruvate => Pyruvate. ATP + Pyruvate <=> ADP + Phosphoenolpyruvate (R00200, EC 2.7.1.40). Catalysed by pyruvate kinase: pykA (LMORI2_23850).

## Glyoxylate cycle (module M00012, complete in this genome)
1) Acetyl-CoA + Oxaloacetate <=> Citrate. Citrate + CoA <=> Acetyl-CoA + H2O + Oxaloacetate (R00351, EC 2.3.3.1). Catalysed by citrate synthase: gltA (LMORI2_06930).
2) Citrate => cis-Aconitate. Citrate <=> cis-Aconitate + H2O (R01325, EC 4.2.1.3). Catalysed by aconitate hydratase 2 / 2-methylisocitrate dehydratase: acnB (LMORI2_07030).
3) cis-Aconitate => Isocitrate. Isocitrate <=> cis-Aconitate + H2O (R01900, EC 4.2.1.3). Catalysed by aconitate hydratase 2 / 2-methylisocitrate dehydratase: acnB.
4) Isocitrate => Glyoxylate. Isocitrate <=> Succinate + Glyoxylate (R00479, EC 4.1.3.1). Catalysed by isocitrate/methylisocitrate lyase: aceA (LMORI2_15530).
5) Acetyl-CoA + Glyoxylate <=> (S)-Malate. (S)-Malate + CoA <=> Acetyl-CoA + H2O + Glyoxylate (R00472, EC 2.3.3.9). Catalysed by malate synthase: glcB (LMORI2_23390).
6) (S)-Malate <=> Oxaloacetate. (S)-Malate + NAD+ <=> Oxaloacetate + NADH + H+ (R00342, EC 1.1.1.37). Catalysed by malate dehydrogenase: mdh (LMORI2_07000).

## Citrate cycle, first carbon oxidation, oxaloacetate => 2-oxoglutarate (module M00010, complete in this genome)
1) Oxaloacetate + Acetyl-CoA <=> Citrate. Reaction R00351 (gltA), as in step 1 of module M00012.
2) Citrate => Isocitrate. Reaction R01325 (acnB), as in step 2 of module M00012. Then: Reaction R01900 (acnB), as in step 3 of module M00012. Alternatively: Citrate <=> Isocitrate (R01324, EC 4.2.1.3). Catalysed by aconitate hydratase 2 / 2-methylisocitrate dehydratase: acnB.
3) Isocitrate => 2-Oxoglutarate. Isocitrate + NADP+ <=> Oxalosuccinate + NADPH + H+ (R01899, EC 1.1.1.42). Catalysed by isocitrate dehydrogenase: icd2 (LMORI2_10010), icd (LMORI2_11930). Then: Oxalosuccinate <=> 2-Oxoglutarate + CO2 (R00268, EC 1.1.1.42). Catalysed by isocitrate dehydrogenase: icd2, icd. Alternatively: Isocitrate + NADP+ <=> 2-Oxoglutarate + CO2 + NADPH + H+ (R00267, EC 1.1.1.42). Catalysed by isocitrate dehydrogenase: icd2, icd.

## Pentose phosphate pathway, non-oxidative phase, fructose-6P => ribose-5P (module M00007, complete in this genome)
1) D-Fructose 6-phosphate + D-Glyceraldehyde 3-phosphate <=> D-Erythrose 4-phosphate + D-Xylulose 5-phosphate. Reaction R01067.
2) D-Erythrose 4-phosphate + D-Fructose 6-phosphate <=> Sedoheptulose 7-phosphate + D-Glyceraldehyde 3-phosphate. Sedoheptulose 7-phosphate + D-Glyceraldehyde 3-phosphate <=> D-Erythrose 4-phosphate + D-Fructose 6-phosphate (R08575, EC 2.2.1.2). Catalysed by transaldolase: tal (LMORI2_03090).
3) Sedoheptulose 7-phosphate + D-Glyceraldehyde 3-phosphate <=> D-Ribose 5-phosphate + D-Xylulose 5-phosphate. Reaction R01641.
4) D-Xylulose 5-phosphate <=> D-Ribulose 5-phosphate. D-Ribulose 5-phosphate <=> D-Xylulose 5-phosphate (R01529, EC 5.1.3.1). Catalysed by ribulose-phosphate 3-epimerase: rpe (LMORI2_23220).
5) D-Ribulose 5-phosphate <=> D-Ribose 5-phosphate. D-Ribose 5-phosphate <=> D-Ribulose 5-phosphate (R01056, EC 5.3.1.6). Catalysed by ribose 5-phosphate isomerase A: rpiA (LMORI2_14080).

## Entner-Doudoroff pathway, glucose-6P => glyceraldehyde-3P + pyruvate (module M00008, complete in this genome)
1) beta-D-Glucose 6-phosphate => D-Glucono-1,5-lactone 6-phosphate. beta-D-Glucose 6-phosphate + NADP+ <=> D-Glucono-1,5-lactone 6-phosphate + NADPH + H+ (R02736, EC 1.1.1.363, 1.1.1.49). Catalysed by glucose-6-phosphate 1-dehydrogenase: zwf (LMORI2_13240).
2) D-Glucono-1,5-lactone 6-phosphate => 6-Phospho-D-gluconate. D-Glucono-1,5-lactone 6-phosphate + H2O <=> 6-Phospho-D-gluconate (R02035, EC 3.1.1.31). Catalysed by 6-phosphogluconolactonase: LMORI2_13250.
3) 6-Phospho-D-gluconate => 2-Dehydro-3-deoxy-6-phospho-D-gluconate. 6-Phospho-D-gluconate <=> 2-Dehydro-3-deoxy-6-phospho-D-gluconate + H2O (R02036, EC 4.2.1.12). Catalysed by phosphogluconate dehydratase: edd (LMORI2_13260).
4) 2-Dehydro-3-deoxy-6-phospho-D-gluconate <=> D-Glyceraldehyde 3-phosphate + Pyruvate. Reaction R05605.

## Cysteine biosynthesis, serine => cysteine (module M00021, complete in this genome)
1) L-Serine => O-Acetyl-L-serine. L-Serine + Acetyl-CoA <=> O-Acetyl-L-serine + CoA (R00586, EC 2.3.1.30). Catalysed by serine O-acetyltransferase: cysE (LMORI2_17140).
2) O-Acetyl-L-serine + Hydrogen sulfide => L-Cysteine. O-Acetyl-L-serine + Hydrogen sulfide <=> L-Cysteine + Acetate (R00897, EC 2.5.1.47). Catalysed by cysteine synthase: cysK (LMORI2_04120).

## Reductive pentose phosphate cycle (Calvin cycle) (module M00165, partly present)
1) CO2 + D-Ribulose 1,5-bisphosphate => 3-Phospho-D-glycerate. Reaction R00024.
2) 3-Phospho-D-glycerate <=> 3-Phospho-D-glyceroyl phosphate. Reaction R01512 (pgk), as in step 7 of module M00001.
3) 3-Phospho-D-glyceroyl phosphate <=> D-Glyceraldehyde 3-phosphate. Reaction R01061 (gapA_1, gapA_2), as in step 6 of module M00001.
4) D-Glyceraldehyde 3-phosphate <=> Glycerone phosphate. Reaction R01015 (tpiA), as in step 5 of module M00001.
5) D-Glyceraldehyde 3-phosphate + Glycerone phosphate <=> D-Fructose 1,6-bisphosphate. Reaction R01068 (fba), as in step 4 of module M00001.
6) D-Fructose 1,6-bisphosphate => D-Fructose 6-phosphate. D-Fructose 1,6-bisphosphate + H2O <=> D-Fructose 6-phosphate + Orthophosphate (R00762, EC 3.1.3.11). Catalysed by fructose-1,6-bisphosphatase I: fbp (LMORI2_17790).
7) D-Fructose 6-phosphate + D-Glyceraldehyde 3-phosphate <=> D-Erythrose 4-phosphate + D-Xylulose 5-phosphate. Reaction R01067.
8) D-Erythrose 4-phosphate + Glycerone phosphate => Sedoheptulose 1,7-bisphosphate. Sedoheptulose 1,7-bisphosphate <=> Glycerone phosphate + D-Erythrose 4-phosphate (R01829, EC 4.1.2.13). Catalysed by fructose-bisphosphate aldolase, class II: fba.
9) From the product of step 7: D-Erythrose 4-phosphate + D-Fructose 6-phosphate <=> Sedoheptulose 7-phosphate + D-Glyceraldehyde 3-phosphate. Reaction R08575 (tal), as in step 2 of module M00007.
10) From the product of step 8: Sedoheptulose 1,7-bisphosphate => Sedoheptulose 7-phosphate. Reaction R01845.
11) Sedoheptulose 7-phosphate + D-Glyceraldehyde 3-phosphate <=> D-Ribose 5-phosphate + D-Xylulose 5-phosphate. Reaction R01641.
12) D-Ribose 5-phosphate <=> D-Ribulose 5-phosphate. Reaction R01056 (rpiA), as in step 5 of module M00007.
13) From the product of step 11: D-Xylulose 5-phosphate <=> D-Ribulose 5-phosphate. Reaction R01529 (rpe), as in step 4 of module M00007.
14) D-Ribulose 5-phosphate => D-Ribulose 1,5-bisphosphate. Reaction R01523.

## Citrate cycle (TCA cycle, Krebs cycle) (module M00009, partly present)
1) Acetyl-CoA + Oxaloacetate <=> Citrate. Reaction R00351 (gltA), as in step 1 of module M00012.
2) Citrate => Isocitrate. Reaction R01325 (acnB), as in step 2 of module M00012. Then: Reaction R01900 (acnB), as in step 3 of module M00012. Alternatively: Reaction R01324 (acnB), as in step 2 of module M00010.
3) Isocitrate => 2-Oxoglutarate. Reaction R01899 (icd2, icd), as in step 3 of module M00010. Then: Reaction R00268 (icd2, icd), as in step 3 of module M00010. Alternatively: Reaction R00267 (icd2, icd), as in step 3 of module M00010.
4) 2-Oxoglutarate + Enzyme N6-(lipoyl)lysine => [Dihydrolipoyllysine-residue succinyltransferase] S-succinyldihydrolipoyllysine. 2-Oxoglutarate + Thiamin diphosphate <=> 3-Carboxy-1-hydroxypropyl-ThPP + CO2 (R00621, EC 1.2.4.2). Catalysed by 2-oxoglutarate dehydrogenase E1 component: sucA (LMORI2_13750). Then: 3-Carboxy-1-hydroxypropyl-ThPP + Enzyme N6-(lipoyl)lysine <=> [Dihydrolipoyllysine-residue succinyltransferase] S-succinyldihydrolipoyllysine + Thiamin diphosphate (R03316, EC 1.2.4.2). Catalysed by 2-oxoglutarate dehydrogenase E1 component: sucA. Alternatively: 2-Oxoglutarate + Enzyme N6-(lipoyl)lysine <=> [Dihydrolipoyllysine-residue succinyltransferase] S-succinyldihydrolipoyllysine + CO2 (R01700, EC 1.2.4.2). Catalysed by 2-oxoglutarate dehydrogenase E1 component: sucA.
5) [Dihydrolipoyllysine-residue succinyltransferase] S-succinyldihydrolipoyllysine => Succinyl-CoA + Enzyme N6-(dihydrolipoyl)lysine. Succinyl-CoA + Enzyme N6-(dihydrolipoyl)lysine <=> CoA + [Dihydrolipoyllysine-residue succinyltransferase] S-succinyldihydrolipoyllysine (R02570, EC 2.3.1.61). Catalysed by 2-oxoglutarate dehydrogenase E2 component (dihydrolipoamide succinyltransferase): sucB (LMORI2_13740).
6) Enzyme N6-(dihydrolipoyl)lysine => Enzyme N6-(lipoyl)lysine. Reaction R07618.
7) Succinyl-CoA <=> Succinate. ATP + Succinate + CoA <=> ADP + Orthophosphate + Succinyl-CoA (R00405, EC 6.2.1.5). Catalysed by succinyl-CoA synthetase alpha subunit: sucD (LMORI2_24250); succinyl-CoA synthetase beta subunit: sucC (LMORI2_24260).
8) Succinate <=> Fumarate. Quinone + Succinate <=> Hydroquinone + Fumarate (R02164, EC 1.3.5.1). Catalysed by succinate dehydrogenase flavoprotein subunit: sdhA (LMORI2_06960); succinate dehydrogenase iron-sulfur subunit: sdhB (LMORI2_06950); succinate dehydrogenase cytochrome b subunit: sdhC (LMORI2_06980); succinate dehydrogenase membrane anchor subunit: sdhD (LMORI2_06970).
9) Fumarate <=> (S)-Malate. Reaction R01082.
10) (S)-Malate <=> Oxaloacetate. Reaction R00342 (mdh), as in step 6 of module M00012.

## C4-dicarboxylic acid cycle, NADP - malic enzyme type (module M00172, partly present)
1) Phosphoenolpyruvate => Oxaloacetate. Orthophosphate + Oxaloacetate <=> H2O + Phosphoenolpyruvate + CO2 (R00345, EC 4.1.1.31). Catalysed by phosphoenolpyruvate carboxylase: ppc (LMORI2_13300).
2) Oxaloacetate <=> (S)-Malate. Reaction R00343.
3) (S)-Malate <=> Pyruvate + CO2. (S)-Malate + NADP+ <=> Pyruvate + CO2 + NADPH + H+ (R00216, EC 1.1.1.40). Catalysed by malate dehydrogenase (oxaloacetate-decarboxylating)(NADP+): LMORI2_03280.
4) Pyruvate => Phosphoenolpyruvate. Reaction R00206.

## Further reactions
  Acetyl-CoA => Malonyl-CoA. ATP + Acetyl-CoA + HCO3- <=> ADP + Orthophosphate + Malonyl-CoA (R00742, EC 6.4.1.2). Catalysed by acetyl-CoA carboxylase, biotin carboxylase subunit: accC (LMORI2_04560); acetyl-CoA carboxylase carboxyl transferase subunit beta: accD (LMORI2_19190); acetyl-CoA carboxylase biotin carboxyl carrier protein: accB (LMORI2_04550).
  Propanoyl-CoA => (S)-Methylmalonyl-CoA. ATP + Propanoyl-CoA + HCO3- <=> ADP + Orthophosphate + (S)-Methylmalonyl-CoA (R01859, EC 6.4.1.3). Catalysed by propionyl-CoA carboxylase beta subunit: LMORI2_15260.
  (R)-Methylmalonyl-CoA <=> Succinyl-CoA (R00833, EC 5.4.99.2). Catalysed by methylmalonyl-CoA mutase: mcmA (LMORI2_15280).
  Glycine => L-Serine. 5,10-Methylenetetrahydrofolate + Glycine + H2O <=> Tetrahydrofolate + L-Serine (R00945, EC 2.1.2.1). Catalysed by glycine hydroxymethyltransferase: glyA (LMORI2_08950).
  Glycine => Ammonia. Glycine + Tetrahydrofolate + NAD+ <=> 5,10-Methylenetetrahydrofolate + Ammonia + CO2 + NADH + H+ (R01221, EC 1.4.1.27). Catalysed by glycine cleavage system H protein: gcvH (LMORI2_16390).
  beta-D-Glucose 6-phosphate => D-Glucono-1,5-lactone 6-phosphate. beta-D-Glucose 6-phosphate + NAD+ <=> D-Glucono-1,5-lactone 6-phosphate + NADH + H+ (R10907, EC 1.1.1.363). Catalysed by glucose-6-phosphate 1-dehydrogenase: zwf.
  Acetate <=> Acetyl phosphate. ATP + Acetate <=> ADP + Acetyl phosphate (R00315, EC 2.7.2.1). Catalysed by acetate kinase: ackA (LMORI2_05460).
  10-Formyltetrahydrofolate => 5,10-Methenyltetrahydrofolate. 5,10-Methenyltetrahydrofolate + H2O <=> 10-Formyltetrahydrofolate + H+ (R01655, EC 3.5.4.9). Catalysed by methylenetetrahydrofolate dehydrogenase (NADP+) / methenyltetrahydrofolate cyclohydrolase: folD (LMORI2_14050).
  5,10-Methenyltetrahydrofolate => 5,10-Methylenetetrahydrofolate. 5,10-Methylenetetrahydrofolate + NADP+ <=> 5,10-Methenyltetrahydrofolate + NADPH (R01220, EC 1.5.1.5). Catalysed by methylenetetrahydrofolate dehydrogenase (NADP+) / methenyltetrahydrofolate cyclohydrolase: folD.
  5,10-Methylenetetrahydrofolate => 5-Methyltetrahydrofolate. 5-Methyltetrahydrofolate + NAD+ <=> 5,10-Methylenetetrahydrofolate + NADH + H+ (R07168, EC 1.5.1.54). Catalysed by methylenetetrahydrofolate reductase (NADH): metF (LMORI2_22260).
  Propanoyl-CoA => Propenoyl-CoA. Electron-transferring flavoprotein + Propanoyl-CoA <=> Reduced electron-transferring flavoprotein + Propenoyl-CoA (R04432, EC 1.3.8.1). Catalysed by butyryl-CoA dehydrogenase: acads (LMORI2_22500).
  3-Oxopropanoate => Acetyl-CoA. 3-Oxopropanoate + CoA + NAD+ <=> Acetyl-CoA + CO2 + NADH + H+ (R00705, EC 1.2.1.18, 1.2.1.27). Catalysed by malonate-semialdehyde dehydrogenase (acetylating) / methylmalonate-semialdehyde dehydrogenase: mmsA-1 (LMORI2_01290).
  3-Oxopropanoate => Acetyl-CoA. 3-Oxopropanoate + CoA + NADP+ <=> Acetyl-CoA + CO2 + NADPH + H+ (R00706, EC 1.2.1.18). Catalysed by malonate-semialdehyde dehydrogenase (acetylating) / methylmalonate-semialdehyde dehydrogenase: mmsA-1.
  3-Phosphonooxypyruvate => O-Phospho-L-serine. O-Phospho-L-serine + 2-Oxoglutarate <=> 3-Phosphonooxypyruvate + L-Glutamate (R04173, EC 2.6.1.52). Catalysed by phosphoserine aminotransferase: serC-1 (LMORI2_08140).
  D-Ribose 5-phosphate <=> 5-Phospho-alpha-D-ribose 1-diphosphate. ATP + D-Ribose 5-phosphate <=> AMP + 5-Phospho-alpha-D-ribose 1-diphosphate (R01049, EC 2.7.6.1). Catalysed by ribose-phosphate pyrophosphokinase: prsA (LMORI2_06600).
  (Z)-But-2-ene-1,2,3-tricarboxylate <=> (2S,3R)-3-Hydroxybutane-1,2,3-tricarboxylate. (2S,3R)-3-Hydroxybutane-1,2,3-tricarboxylate <=> (Z)-But-2-ene-1,2,3-tricarboxylate + H2O (R04425, EC 4.2.1.99). Catalysed by aconitate hydratase 2 / 2-methylisocitrate dehydratase: acnB.
  Pyruvate => Acetyl-CoA. Pyruvate + CoA + NAD+ <=> Acetyl-CoA + CO2 + NADH + H+ (R00209, EC 1.2.1.104). Catalysed by pyruvate dehydrogenase E1 component: aceE (LMORI2_14020); pyruvate dehydrogenase E2 component (dihydrolipoyllysine-residue acetyltransferase): aceF (LMORI2_14010).
  Butanoyl-CoA => Crotonoyl-CoA. Butanoyl-CoA + FAD <=> FADH2 + Crotonoyl-CoA (R01175, EC 1.3.8.1). Catalysed by butyryl-CoA dehydrogenase: acads.
  2-Oxoglutarate => Succinyl-CoA. 2-Oxoglutarate + CoA + NAD+ <=> Succinyl-CoA + CO2 + NADH + H+ (R08549, EC 1.2.1.105). Catalysed by 2-oxoglutarate dehydrogenase E1 component: sucA; 2-oxoglutarate dehydrogenase E2 component (dihydrolipoamide succinyltransferase): sucB.
  alpha-D-Glucose 6-phosphate <=> beta-D-Fructose 6-phosphate (R02740, EC 5.3.1.9). Catalysed by glucose-6-phosphate isomerase: pgi1.
  L-Serine => Ammonia + Pyruvate. L-Serine <=> Pyruvate + Ammonia (R00220, EC 4.3.1.19). Catalysed by threonine dehydratase: ilvA (LMORI2_03490).
  Formate => CO2. Formate + NAD+ <=> H+ + CO2 + NADH (R00519, EC 1.17.1.9). Catalysed by formate dehydrogenase iron-sulfur subunit: fdhB (LMORI2_20610); formate dehydrogenase subunit gamma: fdhC (LMORI2_20590).
  D-Gluconic acid => 6-Phospho-D-gluconate. ATP + D-Gluconic acid <=> ADP + 6-Phospho-D-gluconate (R01737, EC 2.7.1.12). Catalysed by gluconokinase: LMORI2_13340.

## Modules complete in this genome
  Cysteine biosynthesis, serine => cysteine (M00021)
  Citrate cycle, first carbon oxidation, oxaloacetate => 2-oxoglutarate (M00010)
  Citrate cycle, second carbon oxidation, 2-oxoglutarate => oxaloacetate (M00011)
  Glyoxylate cycle (M00012)
  Glycolysis, core module involving three-carbon compounds (M00002)
  PRPP biosynthesis, ribose-5P => PRPP (M00005)
  Glycolysis (Embden-Meyerhof pathway), glucose => pyruvate (M00001)
  Pentose phosphate pathway, non-oxidative phase, fructose-6P => ribose-5P (M00007)
  Entner-Doudoroff pathway, glucose-6P => glyceraldehyde-3P + pyruvate (M00008)
  Phosphate acetyltransferase-acetate kinase pathway, acetyl-CoA => acetate (M00579)
  CAM (Crassulacean acid metabolism), dark (M00168)
